# Biosynthesis of nucleotide sugars - Streptomyces cyclosori cg36
KEGG pathway aliq01250
Organism: Streptomyces cyclosori cg36
Genes are placed on KEGG's reference pathway by orthology. The organism may not use every step.
Only part of this genome's gene assignments is listed here.
Class: Pathway map

[UDP-GlcNAc biosynthesis, prokaryotes, Fru-6P => UDP-GlcNAc (module M00909, complete in this genome)]
Step 1: D-Fructose 6-phosphate => D-Glucosamine 6-phosphate. Reaction R00768.
Step 2: D-Glucosamine 6-phosphate => alpha-D-Glucosamine 1-phosphate. Reaction R02060.
Step 3: alpha-D-Glucosamine 1-phosphate => N-Acetyl-alpha-D-glucosamine 1-phosphate. Acetyl-CoA + alpha-D-Glucosamine 1-phosphate <=> CoA + N-Acetyl-alpha-D-glucosamine 1-phosphate (R05332, EC 2.3.1.157). Catalysed by bifunctional UDP-N-acetylglucosamine pyrophosphorylase / glucosamine-1-phosphate N-acetyltransferase: glmU (AB5J87_20875).
Step 4: N-Acetyl-alpha-D-glucosamine 1-phosphate => UDP-N-acetyl-alpha-D-glucosamine. UTP + N-Acetyl-alpha-D-glucosamine 1-phosphate <=> Diphosphate + UDP-N-acetyl-alpha-D-glucosamine (R00416, EC 2.7.7.23). Catalysed by bifunctional UDP-N-acetylglucosamine pyrophosphorylase / glucosamine-1-phosphate N-acetyltransferase: glmU.

[Further reactions]
  alpha-D-Glucose => alpha-D-Glucose 6-phosphate. Polyphosphate + alpha-D-Glucose <=> Polyphosphate + alpha-D-Glucose 6-phosphate (R02189, EC 2.7.1.63). Catalysed by polyphosphate glucokinase: ppgK (AB5J87_12890).

[Modules complete in this genome]
  UDP-GlcNAc biosynthesis, prokaryotes, Fru-6P => UDP-GlcNAc (M00909)
  UDP-MurNAc biosynthesis, Fru-6P => UDP-MurNAc (M00995)
